Lactobacillus parabuchneri DSM 5707 = NBRC 107865 (Tjmoutinho/Lactobacillus): Lysine degradation
Organism: Lentilactobacillus parabuchneri DSM 5707 = NBRC 107865
3 reactions and 2 genes.
The model file names no subsystems; reactions are grouped by the subsystem or pathway that their identifiers have in BiGG, VMH, KEGG or MetaCyc, so a group may be only a fragment of its pathway.

reaction | equation | compartment | EC | gene rule | PMID
rxn02170_c: L-3-Aminobutyryl-CoA ammonia-lyase | L-3-Aminobutyryl-CoA <-> NH3 + H+ + Crotonyl-CoA | cytosol | 4.3.1.14 | 1423784_._5_._peg_._565 | -
rxn02916_c: 6-Amino-2-oxohexanoate cyclation | 2-Oxo-6-aminocaproate -> H2O + H+ + delta1-Piperideine-2-carboxylate | cytosol | - | - | -
rxn00314_c: N2-(D-1-carboxylethyl)-L-lysine:NADP+ oxidoreductase (L-lysine-forming) | H2O + NADP + Lysopine <-> NADPH + Pyruvate + L-Lysine + H+ | cytosol | 1.5.1.16 | 1423784_._5_._peg_._2379 | -

Genes: 1423784_._5_._peg_._565, 1423784_._5_._peg_._2379